A KEGG organism pathway
Organism: Gracilibacillus salinarum (Prokaryotes > Bacteria > Bacilli > Gracilibacillus)
Projected from a reference pathway through KEGG orthologs, so not all of it need apply to this organism.

## Reaction sequence 1
(1) Sulfate => Adenylyl sulfate. ATP + Sulfate <=> Diphosphate + Adenylyl sulfate (R00529, EC 2.7.7.4). Catalysed by bifunctional enzyme CysN/CysC: cysC (MUN87_09040); sulfate adenylyltransferase subunit 2: cysD (MUN87_09045); sulfate adenylyltransferase: sat (MUN87_11000).
(2) Adenylyl sulfate => 3'-Phosphoadenylyl sulfate. ATP + Adenylyl sulfate <=> ADP + 3'-Phosphoadenylyl sulfate (R00509, EC 2.7.1.25). Catalysed by adenylylsulfate kinase: cysC (MUN87_11005); bifunctional enzyme CysN/CysC: cysC.
(3) 3'-Phosphoadenylyl sulfate => Sulfite. Thioredoxin + 3'-Phosphoadenylyl sulfate <=> Thioredoxin disulfide + Sulfite + Adenosine 3',5'-bisphosphate (R02021, EC 1.8.4.8). Catalysed by phosphoadenosine phosphosulfate reductase: MUN87_10985.
(4) Sulfite => Hydrogen sulfide. Hydrogen sulfide + 3 NADP+ + 3 H2O <=> Sulfite + 3 NADPH + 3 H+ (R00858, EC 1.8.1.2). Catalysed by sulfite reductase (NADPH) flavoprotein alpha-component: MUN87_10990; sulfite reductase (NADPH) hemoprotein beta-component: cysI (MUN87_10995).

## Further reactions
  Hydrogen sulfide => L-Cysteine. O-Acetyl-L-serine + Hydrogen sulfide <=> L-Cysteine + Acetate (R00897, EC 2.5.1.47). Catalysed by cysteine synthase: cysK (MUN87_02370), cysK (MUN87_14085).

## Other genes on the map
  MUN87_20975: DoxX family protein [K16937; EC 1.8.5.2]
  MUN87_20980: DoxX family protein [K16937; EC 1.8.5.2]

The pathway described above: Sulfur cycle - Gracilibacillus salinarum
KEGG pathway gsm01320
Class: Pathway map

Sulfur is one of the six most common chemical elements CHNOPS that constitute living organisms. This map shows a biogeochemical cycle of sulfur compounds and how different microorganisms are responsible for chemical transformations under different environments including atmospheric, hydrospheric and lithospheric environments. Details of chemical reactions and responsible enzymes are shown in map00920 for Sulfur metabolism. Here chemical transformations are represented by KEGG modules, including sulfur reduction from elemental sulfur to hydrogen sulfide by sulfur-reducing bacteria and archaea, sulfide oxidation from hydrogen sulfide to elemental sulfur by sulfur-oxidizing phototrophs, sulfur oxidataion from thiosulfate to sulfate by sulfur-oxidizing chemotrophs, dissimilatory sulfate reduction by sulfate-reducing bacteria and archaea, and assimilatory sulfate reduction by both prokaryotes and eukaryotes excluding animals.

## Modules complete in this genome
  Cysteine biosynthesis, serine => cysteine (M00021)
  Assimilatory sulfate reduction, sulfate => H2S (M00176)
